arsenate detoxification I in an organism or community that the file does not name
Subsystem of GCA_036503815.1 (dienerlab/2026_strain_course), a genome-scale metabolic model of an organism or community that the file does not name. It holds 3 reactions and 19 genes.

1. ATP phosphohydrolase (protein-secreting) (rxn00062_c0), EC 7.6.2.2
   H2O + ATP → Phosphate + H+ + ADP  (cytosol)
   Genes: AP027764_1_4522 or AP027764_1_2457 or AP027764_1_2524 or AP027764_1_2703 or AP027764_1_2971 or AP027764_1_313 or AP027764_1_3453 or AP027764_1_4230

2. phosphate-transporting ATPase (rxn05145_c0), EC 3.6.3.27, 3.A.1.7.-, 7.3.2.1
   H2O [cytosol] + ATP [cytosol] + Phosphate [extracellular space] → 2 Phosphate [cytosol] + H+ [cytosol] + ADP [cytosol]
   Genes: AP027764_1_2098 or AP027764_1_2477 or AP027764_1_310 or AP027764_1_311 or AP027764_1_312 or AP027764_1_4533 or AP027764_1_4534 or AP027764_1_4535 or AP027764_1_4536 or AP027764_1_840

3. Arsenite transporter (rxn13759_c0)
   H+ [extracellular space] + Arsenate [extracellular space] ⇌ H+ [cytosol] + Arsenate [cytosol]
   Genes: AP027764_1_233